Methionine and cysteine metabolism in Erysipelotrichaceae bacterium 21 3
Subsystem of AGORA2 Erysipelotrichaceae bacterium 21 3, a genome-scale metabolic model of Erysipelotrichaceae bacterium 21 3, version 2.01. It holds 16 reactions and 20 genes.

- S-Adenosyl-L-homocysteine + Water <=> Adenosine + L-homocysteine in the cytosol. Adenosylhomocysteinase (EC 3.3.1.1), encoded by HMPREF0982_RS06375.
- O-Acetyl-L-homoserine + Reduced thioredoxin + thiosulfate(2-) <=> Acetate + proton + L-homocysteine + Sulfite + Oxidized thioredoxin in the cytosol. O-Acetyl-L-homoserine acetate-lyase (EC 2.5.1.49), encoded by HMPREF0982_RS20610 or HMPREF0982_RS20195.
- O-Acetyl-L-serine + Reduced thioredoxin + thiosulfate(2-) <=> Acetate + L-cysteine + proton + Sulfite + Oxidized thioredoxin in the cytosol. cysteine synthase (Thiosulfate) (EC 2.5.1.47), encoded by HMPREF0982_RS20805.
- L-cysteine + Water => Hydrogen sulfide + Ammonium + Pyruvate in the cytosol. Cysteine Desulfhydrase (EC 4.4.1.1), encoded by HMPREF0982_RS17395 or HMPREF0982_RS20630.
- O-Acetyl-L-homoserine + Hydrogen sulfide => Acetate + proton + L-homocysteine in the cytosol. O-acetylhomoserine (thiol)-lyase (EC 2.5.1.49), encoded by HMPREF0982_RS20195 or HMPREF0982_RS20610.
- 5-Methyltetrahydrofolate + L-homocysteine <=> proton + L-methionine + 5,6,7,8-Tetrahydrofolate in the cytosol. 5-MethyltetrahydrofolateL-homocysteine S-methyltransferase (EC 2.1.1.13), encoded by (HMPREF0982_RS13115 or HMPREF0982_RS19675) or HMPREF0982_RS19680.
- ATP + Water + L-methionine => S-Adenosyl-L-methionine + hydrogenphosphate + Diphosphate in the cytosol. Methionine Adenosyltransferase (EC 2.5.1.6), encoded by HMPREF0982_RS12005 or HMPREF0982_RS10965.
- L-Methionine Sulfoxide + Reduced thioredoxin <=> Water + L-methionine + Oxidized thioredoxin in the cytosol. L-methionine-S-oxide reductase, reversible (EC 1.8.4.13, 1.8.4.14), encoded by HMPREF0982_RS13370.
- O-Acetyl-L-serine + Hydrogen sulfide => Acetate + L-cysteine + proton in the cytosol. cysteine synthase (EC 2.5.1.47), encoded by HMPREF0982_RS20805.
- Hydrogen sulfide + O-Succinyl-L-homoserine => proton + L-homocysteine + Succinate in the cytosol. O-succinylhomoserine lyase (H2S), irreversible (EC 4.2.99.9), encoded by HMPREF0982_RS20195 or HMPREF0982_RS20610.
- S-Adenosyl-L-homocysteine + Water <=> Adenine + S-Ribosyl-L-homocysteine in the cytosol. S-adenosylhomocysteine nucleosidase reversible (EC 3.2.2.9), encoded by (HMPREF0982_RS12900 or HMPREF0982_RS19860 or HMPREF0982_RS01155) and (HMPREF0982_RS19860 or HMPREF0982_RS01155 or HMPREF0982_RS12900).
- S-Ribosyl-L-homocysteine => 4,5-dihydroxy-2,3-pentanedione + L-homocysteine in the cytosol. S-ribosylhomocysteine cleavage enzyme (EC 4.4.1.21), encoded by HMPREF0982_RS10285.
- L-cystathionine + Water => L-homocysteine + Ammonium + Pyruvate in the cytosol. cystathionine b-lyase (EC 4.4.1.8), encoded by HMPREF0982_RS20630 or HMPREF0982_RS17395.
- L-homoserine + Succinyl-CoA => Coenzyme A + O-Succinyl-L-homoserine in the cytosol. homoserine O-succinyltransferase (EC 2.3.1.46), encoded by HMPREF0982_RS20190.
- Acetyl-CoA + L-serine => O-Acetyl-L-serine + Coenzyme A in the cytosol. Serine acetyltransferase (EC 2.3.1.30), encoded by HMPREF0982_RS21010 or HMPREF0982_RS20800.
- L-serine => Ammonium + Pyruvate in the cytosol. L-Serine Ammonia-Lyase Ec:4.3.1.17, encoded by HMPREF0982_RS13875 and HMPREF0982_RS13875.

Genes: HMPREF0982_RS06375, HMPREF0982_RS12900, HMPREF0982_RS19860, HMPREF0982_RS01155, HMPREF0982_RS20195, HMPREF0982_RS20610, HMPREF0982_RS17395, HMPREF0982_RS20630, HMPREF0982_RS20805, HMPREF0982_RS20190, HMPREF0982_RS12005, HMPREF0982_RS10965, HMPREF0982_RS13370, HMPREF0982_RS13115, HMPREF0982_RS19675, HMPREF0982_RS19680, HMPREF0982_RS10285, HMPREF0982_RS21010, HMPREF0982_RS20800, HMPREF0982_RS13875